One subsystem of AGORA2 Escherichia coli FRIK1996, a genome-scale metabolic model of Escherichia coli FRIK1996, version 2.01: 33 reactions and 37 genes.

- 3-hydroxycinnamic acid + H+ + NADH + O2 => 2,3-dihydroxicinnamic acid + H2O + NAD+ in the cytosol. 3-hydroxycinnamate hydroxylase (EC 1.14.13.-), encoded by ECFRIK1996_RS22350.
- 2,3-dihydroxicinnamic acid + O2 => H+ + 2-hydroxy-6-ketononatrienedioate in the cytosol. 2,3-dihydroxycinnamate 1,2-dioxygenase (EC 1.13.11.16), encoded by ECFRIK1996_RS22345.
- H2O + 2-hydroxy-6-ketononatrienedioate => Fumarate + H+ + 2-Oxopent-4-enoate in the cytosol. 2-hydroxy-6-ketononotrienedioate hydrolase (EC 3.7.1.14), encoded by ECFRIK1996_RS22340.
- H2O + 2-Oxopent-4-enoate => 4-Hydroxy-2-oxopentanoate in the cytosol. 2-oxopent-4-enoate hydratase (EC 4.2.1.80), encoded by WP_000160723.1 or ECFRIK1996_RS22335.
- 4-Hydroxy-2-oxopentanoate => Acetaldehyde + Pyruvate in the cytosol. 4-hydroxy-2-oxopentanoate aldolase (EC 4.1.3.39), encoded by (WP_001013510.1 or ECFRIK1996_RS22325) or (WP_001013510.1 or ECFRIK1996_RS22325).
- 3-(3-hydroxy-phenyl)propionate + H+ + NADH + O2 => 3-(2,3-Dihydroxyphenyl)propanoate + H2O + NAD+ in the cytosol. 3-(3-hydroxy-phenyl)propionate hydroxylase (EC 1.14.13.-), encoded by ECFRIK1996_RS22350.
- 3-(2,3-Dihydroxyphenyl)propanoate + O2 => H+ + 2-Hydroxy-6-oxonona-2,4-diene-1,9-dioate in the cytosol. 2,3-dihydroxypheylpropionate 1,2-dioxygenase (EC 1.13.11.16), encoded by ECFRIK1996_RS22345.
- H2O + 2-Hydroxy-6-oxonona-2,4-diene-1,9-dioate => H+ + 2-Oxopent-4-enoate + Succinate in the cytosol. 2-hydroxy-6-ketonona-2,4-dienedioic acid hydrolase (EC 3.7.1.-), encoded by ECFRIK1996_RS22340.
- D-Erythrose 4-phosphate + H2O + Phosphoenolpyruvate => 2-Dehydro-3-deoxy-D-arabino-heptonate 7-phosphate + phosphate in the cytosol. 3-deoxy-D-arabino-heptulosonate 7-phosphate synthetase (EC 4.1.2.15), encoded by unknown genes and (ECFRIK1996_RS20440 or ECFRIK1996_RS08840 or ECFRIK1996_RS13975).
- 2-Dehydro-3-deoxy-D-arabino-heptonate 7-phosphate => 3-Dehydroquinate + phosphate in the cytosol. 3-dehydroquinate synthase (EC 4.2.3.4), encoded by WP_000439863.1 or ECFRIK1996_RS05215.
- 3-Dehydroquinate => 3-Dehydroshikimate + H2O in the cytosol. 3-dehydroquinate dehydratase, irreversible (EC 4.2.1.10), encoded by ECFRIK1996_RS14040.
- 3-Dehydroshikimate + H+ + NADPH <=> NADP+ + Shikimate in the cytosol. shikimate dehydrogenase (EC 1.1.1.25), encoded by ECFRIK1996_RS05645 or ECFRIK1996_RS14045 or WP_000451254.1 or WP_000383479.1.
- NAD+ + Shikimate <=> 3-Dehydroshikimate + H+ + NADH in the cytosol. shikimate:NAD+ 3-oxidoreductase, encoded by WP_000383479.1.
- ATP + Shikimate => ADP + H+ + Shikimate 5-phosphate in the cytosol. shikimate kinase (EC 2.7.1.71), encoded by 1005475.3.4219_1.peg or 1005475.3.673_3.peg.
- Phosphoenolpyruvate + Shikimate 5-phosphate <=> 5-O-(1-Carboxyvinyl)-3-phosphoshikimate + phosphate in the cytosol. 3-phosphoshikimate 1-carboxyvinyltransferase (EC 2.5.1.19), encoded by 1005475.3.1276_6.peg.
- 5-O-(1-Carboxyvinyl)-3-phosphoshikimate => chorismate + phosphate in the cytosol. chorismate synthase (EC 4.2.3.5), encoded by 1005475.3.3171.peg.
- chorismate => Prephenate in the cytosol. chorismate mutase (EC 5.4.99.5), encoded by 1005475.3.3433_10_13.peg or 1005475.3.3434_10_23.peg.
- L-Arogenate + 2-Oxoglutarate <=> L-glutamate + Prephenate in the cytosol. L-arogenate aminotransferase, encoded by WP_001303670.1 or ECFRIK1996_RS06590.
- 2-Oxoglutarate + L-phenylalanine <=> L-glutamate + keto-phenylpyruvate in the cytosol. Phenylalanine Transaminase (EC 2.6.1.1, 2.6.1.42, 2.6.1.5, 2.6.1.57, 2.6.1.58, 2.6.1.9), encoded by 1005475.3.1296_16_21.peg or 1005475.3.1296_16_21.peg or 1005475.3.2768_20.peg or 1005475.3.5015_16.peg.
- L-Arogenate + Oxaloacetate <=> L-aspartate + Prephenate in the cytosol. L-arogenate:2-oxoglutarate aminotransferase (EC 2.6.1.57), encoded by 1005475.3.1296_16_21.peg or 1005475.3.1296_16_21.peg or 1005475.3.2768_20.peg or 1005475.3.5015_16.peg.
- H+ + Prephenate => CO2 + H2O + keto-phenylpyruvate in the cytosol. prephenate dehydratase (EC 4.2.1.51), encoded by 1005475.3.3433_10_13.peg.
- NADP+ + Quinate <=> 3-Dehydroquinate + H+ + NADPH in the cytosol. L-quinate:NADP+ 3-oxidoreductase, encoded by WP_000383479.1.
- NAD+ + Quinate <=> 3-Dehydroquinate + H+ + NADH in the cytosol. Quinate:NAD+ 5-oxidoreductase, encoded by WP_000383479.1.
- H+ + Melilotate + NADH + O2 => 3-(2,3-Dihydroxyphenyl)propanoate + H2O + NAD+ in the cytosol. Melilotate 3-monooxygenase (EC 1.14.13.4), encoded by ECFRIK1996_RS22350.
- ATP + CoA + phenylacetate => AMP + phenylacetyl-CoA(4-) + Diphosphate in the cytosol. Phenylacetate Coenzyme A Ligase (EC 6.2.1.30), no gene assigned.
- H2O + O2 + phenylacetyl-CoA(4-) => cis-dihydrodiol derivative of phenylacetyl-CoA in the cytosol. predicted multicomponent oxygenase/reductase subunit for phenylacetic acid degradation (EC 1.14.13.149), no gene assigned.
- CoA + cis-dihydrodiol derivative of phenylacetyl-CoA + H2O => Acetyl-CoA + 3-hydroxyadipyl-CoA in the cytosol. Beta-ketoadipyl-CoA thiolase (EC 2.3.1.16), no gene assigned.
- H+ + L-phenylalanine => CO2 + 2-phenylethanamine in the cytosol. L-Phenylalanine Carboxy-Lyase (EC 4.1.1.28, 4.1.1.53), encoded by ECFRIK1996_RS02070 or WP_001005582.1.
- H+ + NADH + O2 + Phenylpropanoate => cis-3-(3-carboxyethyl)-3,5-cyclohexadiene-1,2-diol + NAD+ in the cytosol. Phenylpropanoate Dioxygenase (EC 1.14.12.19), encoded by ECFRIK1996_RS09120 or ECFRIK1996_RS09115 or (ECFRIK1996_RS09105 and ECFRIK1996_RS0128330).
- cis-3-(3-carboxyethyl)-3,5-cyclohexadiene-1,2-diol + NAD+ => 3-(2,3-Dihydroxyphenyl)propanoate + H+ + NADH in the cytosol. 2,3-dihydroxyphenylpropionate dehydrogenase (EC 1.3.1.87), encoded by ECFRIK1996_RS09110.
- L-phenylalanine <=> trans-Cinnamate + Ammonium in the cytosol. L-Phenylalanine ammonia-lyase, encoded by ECFRIK1996_RS30485 or WP_001301840.1.
- trans-Cinnamate + H+ + NADH + O2 => cis-3-(3-carboxyethenyl)-3,5-cyclohexadiene-1,2-diol + NAD+ in the cytosol. Cinnamate dioxygenase (EC 1.14.12.19, 1.14.12.-), encoded by ECFRIK1996_RS09120 or ECFRIK1996_RS09115.
- cis-3-(3-carboxyethenyl)-3,5-cyclohexadiene-1,2-diol + NAD+ => 2,3-dihydroxicinnamic acid + H+ + NADH in the cytosol. 2,3-dihydroxycinnamate dehydrogenase (EC 1.3.1.87), encoded by ECFRIK1996_RS09110.

Genes: ECFRIK1996_RS22350, 1005475.3.3433_10_13.peg, 1005475.3.3434_10_23.peg, 1005475.3.3171.peg, ECFRIK1996_RS09120, ECFRIK1996_RS09115, ECFRIK1996_RS20440, ECFRIK1996_RS08840, ECFRIK1996_RS13975, ECFRIK1996_RS09110, ECFRIK1996_RS22345, WP_000439863.1, ECFRIK1996_RS05215, ECFRIK1996_RS14040, ECFRIK1996_RS22340, WP_001013510.1, ECFRIK1996_RS22325, WP_001303670.1, ECFRIK1996_RS06590, 1005475.3.1296_16_21.peg, 1005475.3.2768_20.peg, 1005475.3.5015_16.peg, WP_000160723.1, ECFRIK1996_RS22335, ECFRIK1996_RS02070, WP_001005582.1, ECFRIK1996_RS09105, ECFRIK1996_RS0128330, 1005475.3.1276_6.peg, ECFRIK1996_RS30485, WP_001301840.1, WP_000383479.1, ECFRIK1996_RS05645, ECFRIK1996_RS14045, WP_000451254.1, 1005475.3.4219_1.peg, 1005475.3.673_3.peg

Subsystem: Phenylalanine metabolism